One subsystem of AGORA2 Staphylococcus aureus subsp aureus Mu50, a genome-scale metabolic model of Staphylococcus aureus subsp aureus Mu50, version 2.01: 7 reactions and 8 genes.

1. 1-pyrroline-5-carboxylate dehydrogenase, EC 1.5.1.12
   1-Pyrroline-5-carboxylate + 2 Water + Nicotinamide adenine dinucleotide => L-glutamate + proton + Nicotinamide adenine dinucleotide - reduced  (cytosol)
   Genes: SAV_RS13935

2. Glutamine Synthetase, EC 6.3.1.2
   ATP + L-glutamate + Ammonium => ADP + L-glutamine + proton + hydrogenphosphate  (cytosol)
   Genes: 158878.14.1343_18.peg

3. L-Glutamate:NADP+ oxidoreductase (transaminating), EC 1.4.1.13
   2 L-glutamate + Nicotinamide adenine dinucleotide phosphate <=> 2-Oxoglutarate + L-glutamine + proton + Nicotinamide adenine dinucleotide phosphate - reduced  (cytosol)
   Genes: SAV_RS02565 and SAV_RS02560

4. D-alanine transaminase, EC 2.6.1.21
   2-Oxoglutarate + D-alanine <=> D-Glutamate + Pyruvate  (cytosol)
   Genes: SAV_RS09410

5. glutamate racemase, EC 5.1.1.3
   D-Glutamate <=> L-glutamate  (cytosol)
   Genes: 158878.14.1178.peg

6. glutamate synthase (NADH2), EC 1.4.1.13
   2-Oxoglutarate + L-glutamine + proton + Nicotinamide adenine dinucleotide - reduced => 2 L-glutamate + Nicotinamide adenine dinucleotide  (cytosol)
   Genes: 158878.14.475_1.peg or 158878.14.476_2.peg

7. 1-pyrroline-5-carboxylate dehydrogenase, EC 1.5.1.12
   L-Glutamate 5-semialdehyde + Water + Nicotinamide adenine dinucleotide => L-glutamate + 2 proton + Nicotinamide adenine dinucleotide - reduced  (cytosol)
   Genes: SAV_RS13935

Genes: SAV_RS09410, 158878.14.1343_18.peg, SAV_RS02565, SAV_RS02560, 158878.14.1178.peg, 158878.14.475_1.peg, 158878.14.476_2.peg, SAV_RS13935

Subsystem: Glutamate metabolism